Ruminococcus (TobyL98/RP2_gutFBA): Cell wall biosynthesis
Organism: Mediterraneibacter gnavus ATCC 29149
38 reactions and 20 genes.

reaction | equation | compartment | EC | gene rule | PMID
AMAA: N-acetylmuramoyl-L-alanine amidase | Water + N-Acetyl-D-muramoyl-L-alanine -> L-alanine + N-Acetyl-D-muramoate | cytosol | 3.5.1.28 | 411470.6.peg.2482 | -
UAMAS: UDP-N-acetylmuramoyl-L-alanine synthetase | ATP + L-alanine + UDP-N-acetylmuramate -> proton + hydrogenphosphate + ADP + UDP-N-acetylmuramoyl-L-alanine | cytosol | 6.3.2.8 | 411470.6.peg.1372 | -
UAMAGS: UDP-N-acetylmuramoyl-L-alanyl-D-glutamate synthetase | ATP + D-Glutamate + UDP-N-acetylmuramoyl-L-alanine -> proton + hydrogenphosphate + ADP + UDP-N-acetylmuramoyl-L-alanyl-D-glutamate | cytosol | 6.3.2.9 | 411470.6.peg.2826 | -
UAAGDS: UDP-N-acetylmuramoyl-L-alanyl-D-glutamyl-meso-2,6-diaminopimelate synthetase | ATP + meso-2,6-Diaminoheptanedioate + UDP-N-acetylmuramoyl-L-alanyl-D-glutamate -> proton + hydrogenphosphate + ADP + UDP-N-acetylmuramoyl-L-alanyl-D-gamma-glutamyl-meso-2,6-diaminopimelate | cytosol | 6.3.2.13 | 411470.6.peg.3034 | -
UGMDDS: UDP-N-acetylmuramoyl-L-alanyl-D-glutamyl-meso-2,6-diaminopimeloyl-D-alanyl-D-alanine synthetase | ATP + D-Alanyl-D-alanine + UDP-N-acetylmuramoyl-L-alanyl-D-gamma-glutamyl-meso-2,6-diaminopimelate -> proton + hydrogenphosphate + ADP + UDP-N-acetylmuramoyl-L-alanyl-D-glutamyl-meso-2,6-diaminopimeloyl-D-alanyl-D-alanine | cytosol | 6.3.2.10 | 411470.6.peg.1164 | -
PAPPT3: phospho-N-acetylmuramoyl-pentapeptide-transferase (meso-2,6-diaminopimelate) | Undecaprenyl phosphate + UDP-N-acetylmuramoyl-L-alanyl-D-glutamyl-meso-2,6-diaminopimeloyl-D-alanyl-D-alanine -> UMP + Undecaprenyl-diphospho-N-acetylmuramoyl-L-alanyl-D-glutamyl-meso-2,6-diaminopimeloyl-D-alanyl-D-alanine | cytosol | 2.7.8.13 | 411470.6.peg.2825 | -
UAGPT3: UDP-N-acetylglucosamine-N-acetylmuramyl-(pentapeptide)pyrophosphoryl-undecaprenol N-acetylglucosamine transferase | Undecaprenyl-diphospho-N-acetylmuramoyl-L-alanyl-D-glutamyl-meso-2,6-diaminopimeloyl-D-alanyl-D-alanine + UDP-N-acetyl-alpha-D-glucosamine(2-) -> proton + UDP + Undecaprenyl-diphospho-N-acetylmuramoyl-(N-acetylglucosamine)-L-ala-D-glu-meso-2,6-diaminopimeloyl-D-ala-D-ala | cytosol | 2.4.1.227 | 411470.6.peg.2750 | -
GLNSP3: glutamine synthetase (uaagmda) | ATP + Ammonium + Undecaprenyl-diphospho-N-acetylmuramoyl-(N-acetylglucosamine)-L-ala-D-glu-meso-2,6-diaminopimeloyl-D-ala-D-ala -> proton + hydrogenphosphate + ADP + Undecaprenyl-diphospho-N-acetylmuramoyl-(N-acetylglucosamine)-L-alanyl-D-glutaminyl-meso-2,6-diaminopimeloyl-D-alanyl-D-alanine | cytosol | 6.3.1.2 | 411470.6.peg.821 | -
PEPGLY: Peptidoglycan subunit synthesis | proton + Undecaprenyl-diphospho-N-acetylmuramoyl-(N-acetylglucosamine)-L-ala-D-glu-meso-2,6-diaminopimeloyl-D-ala-D-ala + Peptidoglycan polymer (n-1 subunits) -> carbon dioxide + Undecaprenyl diphosphate + Peptidoglycan polymer (n subunits) | cytosol | - | 411470.6.peg.3122 or 411470.6.peg.522 | -
UDCPDP: undecaprenyl-diphosphatase | Water + Undecaprenyl diphosphate -> proton + hydrogenphosphate + Undecaprenyl phosphate | cytosol | - | 411470.6.peg.2311 | -
PAPPT2: phospho-N-acetylmuramoyl-pentapeptide-transferase (gamma-glutamate) | UDP-N-acetylmuramoyl-L-alanyl-gamma-D-glutamyl-L-lysyl-D-alanyl-D-alanine + Undecaprenyl phosphate -> UMP + Undecaprenyl-diphospho-N-acetylmuramoyl-L-alanyl-gamma-D-glutamyl-L-lysyl-D-alanyl-D-alanine | cytosol | 2.7.8.13 | 411470.6.peg.2825 | -
UAGPT2: UDP-N-acetylglucosamine-N-acetylmuramyl-(pentapeptide)pyrophosphoryl-undecaprenol N-acetylglucosamine transferase | Undecaprenyl-diphospho-N-acetylmuramoyl-L-alanyl-gamma-D-glutamyl-L-lysyl-D-alanyl-D-alanine + UDP-N-acetyl-alpha-D-glucosamine(2-) -> proton + UDP + Undecaprenyl-diphospho-N-acetylmuramoyl-(N-acetylglucosamine)-L-alanyl-gamma-D-glutamyl-L-lysyl-D-alanyl-D-alanine | cytosol | 2.4.1.227 | 411470.6.peg.2750 | -
GLNSP2: glutamine synthetase (uaaGgla) | ATP + Ammonium + Undecaprenyl-diphospho-N-acetylmuramoyl-(N-acetylglucosamine)-L-alanyl-gamma-D-glutamyl-L-lysyl-D-alanyl-D-alanine -> proton + hydrogenphosphate + ADP + Undecaprenyl-diphospho-N-acetylmuramoyl-(N-acetylglucosamine)-L-alanyl-D-isoglutaminyl-L-lysyl-D-alanyl-D-alanine | cytosol | 6.3.1.2, 6.3.5.- | 411470.6.peg.821 | -
TECAAE: Teichoic acid D-alanine substituted export | Peptidoglycan polymer (n-1 subunits) + Prenol-45n teichoic acid-alanine substituted <-> Undecaprenyl phosphate + glycerol teichoic acid (n=45), linked, D-ala substituted | cytosol | - | 411470.6.peg.3058 or 411470.6.peg.815 | -
TECAGE: Teichoic acid glucose substituted export | Peptidoglycan polymer (n-1 subunits) + Prenol-45n teichoic acid-glucose substituted <-> Undecaprenyl phosphate + glycerol teichoic acid (n=45), linked, glucose substituted | cytosol | - | 411470.6.peg.3058 or 411470.6.peg.815 | -
TECAUE: Teichoic acid unsubstituted export | Peptidoglycan polymer (n-1 subunits) + Prenol-45n teichoic acid <-> Undecaprenyl phosphate + glycerol teichoic acid (n=45), linked, unsubstituted | cytosol | - | 411470.6.peg.3058 or 411470.6.peg.815 | -
G1PACT: glucosamine-1-phosphate N-acetyltransferase | Acetyl-CoA + D-Glucosamine 1-phosphate -> proton + Coenzyme A + N-Acetyl-D-glucosamine 1-phosphate | cytosol | 2.3.1.157, 2.3.1.4 | 411470.6.peg.1505 | -
GLNSP1: glutamine synthetase (uaaAgld) | ATP + Ammonium + Undecaprenyl-diphospho-N-acetylmuramoyl-(N-acetylglucosamine)-L-alanyl-D-glutamyl-L-lysyl-D-alanyl-D-alanine -> proton + hydrogenphosphate + ADP + Undecaprenyl-diphospho-N-acetylmuramoyl-(N-acetylglucosamine)-L-alanyl-D-glutaminyl-L-lysyl-D-alanyl-D-alanine | cytosol | 6.3.1.2 | 411470.6.peg.821 | -
HDG3PACT: Hexadecanoyl(palmitoyl)-glycerol-3-phosphate O-acyltransferase | fa6coa,Iso-C16:0 CoA Isohexadecanoyl-CoA + Glycerol 3-phosphate <-> Coenzyme A + 1-hexadecanoyl-sn-glycerol 3-phosphate | cytosol | - | (411470.6.peg.2492 and 411470.6.peg.2512) or (411470.6.peg.2512 and 411470.6.peg.2966) | -
IHDUDPMG: isoheptadecanoyl-UDP-glucosyltransferase (monoglucosyl) | UDPglucose + 1,2-Diisoheptadecanoyl-sn-glycerol <-> proton + UDP + Monoglucosyl-1,2 diisoheptadecanoylglycerol | cytosol | - | 411470.6.peg.2965 | -
IHDUDPG: isoheptadecanoyl-UDP-glucosyltransferase (diglucosyl) | UDPglucose + Monoglucosyl-1,2 diisoheptadecanoylglycerol <-> proton + UDP + Diglucosyl-1,2 diisoheptadecanoylglycerol | cytosol | - | 411470.6.peg.2965 | -
IPDUDPMG: isopentadecanoyl-UDP-glucosyltransferase (monoglucosyl) | UDPglucose + 1,2-Diisopentadecanoyl-sn-glycerol <-> proton + UDP + Monoglucosyl-1,2 diisopentadecanoylglycerol | cytosol | - | 411470.6.peg.2965 | -
IPDUDPG: isopentadecanoyl-UDP-glucosyltransferase (diglucosyl) | UDPglucose + Monoglucosyl-1,2 diisopentadecanoylglycerol <-> proton + UDP + Diglucosyl-1,2 diisopentadecanoylglycerol | cytosol | - | 411470.6.peg.2965 | -
ITDUDPMG: isotetradecanoyl-UDP-glucosyltransferase (monoglucosyl) | UDPglucose + 1,2-Diisotetradecanoyl-sn-glycerol <-> proton + UDP + Monoglucosyl-1,2 diisotetradecanoylglycerol | cytosol | - | 411470.6.peg.2965 | -
ITDUDPG: isotetradecanoyl-UDP-glucosyltransferase (diglucosyl) | UDPglucose + Monoglucosyl-1,2 diisotetradecanoylglycerol <-> proton + UDP + Diglucosyl-1,2 diisotetradecanoylglycerol | cytosol | - | 411470.6.peg.2965 | -
IXDUDPMG: isohexadecanoyl-UDP-glucosyltransferase (monoglucosyl) | UDPglucose + 1,2-Diisohexadecanoyl-sn-glycerol <-> proton + UDP + Monoglucosyl-1,2 diisohexadecanoylglycerol | cytosol | - | 411470.6.peg.2965 | -
IXDUDPG: isohexadecanoyl-UDP-glucosyltransferase (diglucosyl) | UDPglucose + Monoglucosyl-1,2 diisohexadecanoylglycerol <-> proton + UDP + Diglucosyl-1,2 diisohexadecanoylglycerol | cytosol | - | 411470.6.peg.2965 | -
MUDPMGT: Myristoyl-UDP-glucosyltransferase monoglucosyl | UDPglucose + 1,2-Diacyl-sn-glycerol (ditetradecanoyl, n-C14:0) <-> proton + UDP + Monoglucosyl-1,2 dimyristoylglycerol | cytosol | - | 411470.6.peg.2965 | -
MUDPDGT: Myristoyl-UDP-glucosyltransferase diglucosyl | UDPglucose + Monoglucosyl-1,2 dimyristoylglycerol <-> proton + UDP + Diglucosyl-1,2 dimyristoylglycerol | cytosol | - | 411470.6.peg.2965 | -
PGAMT: phosphoglucosamine mutase | D-Glucosamine 1-phosphate <-> D-Glucosamine 6-phosphate | cytosol | 5.4.2.10 | 411470.6.peg.1399 | -
PUDPMGT: Palmitoyl-UDP-glucosyltransferase monoglucosyl | UDPglucose + 1,2-Diacyl-sn-glycerol (dihexadecanoyl, n-C16:0) <-> proton + UDP + Monoglucosyl-1,2 dipalmitoylglycerol | cytosol | - | 411470.6.peg.2965 | -
PUDPDGT: Palmitoyl-UDP-glucosyltransferase diglucosyl | UDPglucose + Monoglucosyl-1,2 dipalmitoylglycerol <-> proton + UDP + Diglucosyl-1,2 dipalmitoylglycerol | cytosol | - | 411470.6.peg.2965 | -
SGAT: Stearoyl-glycerol-3-phosphate O-acyltransferase | Stearoyl-CoA (n-C18:0CoA) + Glycerol 3-phosphate -> Coenzyme A + 1-octadecanoyl-sn-glycerol 3-phosphate | cytosol | - | (411470.6.peg.2492 and 411470.6.peg.2512) or (411470.6.peg.2512 and 411470.6.peg.2966) | -
SUDPMGT: Stearoyl-UDP-glucosyltransferase monoglucosyl | UDPglucose + 1,2-Diacyl-sn-glycerol (dioctadecanoyl, n-C18:0) -> proton + UDP + Monoglucosyl-1,2 distearoylglycerol | cytosol | - | 411470.6.peg.2965 | -
SUDPDGT: Stearoyl-UDP-glucosyltransferase diglucosyl | UDPglucose + Monoglucosyl-1,2 distearoylglycerol -> proton + UDP + Diglucosyl-1,2 distearoylglycerol | cytosol | - | 411470.6.peg.2965 | -
TDG3PACT: Tetradecanoyl-CoA(myristoyl)-glycerol-3-phosphate O-acyltransferase | Tetradecanoyl-CoA (n-C14:0CoA) + Glycerol 3-phosphate <-> Coenzyme A + 1-tetradecanoyl-sn-glycerol 3-phosphate | cytosol | - | (411470.6.peg.2492 and 411470.6.peg.2512) or (411470.6.peg.2512 and 411470.6.peg.2966) | -
UAPGR: UDP-N-acetylenolpyruvoylglucosamine reductase | proton + Nicotinamide adenine dinucleotide phosphate - reduced + UDP-N-acetyl-3-O-(1-carboxyvinyl)-D-glucosamine -> Nicotinamide adenine dinucleotide phosphate + UDP-N-acetylmuramate | cytosol | 1.3.1.98 | 411470.6.peg.1406 | -
UDCPDPS: Undecaprenyl diphosphate synthase | 8 Isopentenyl diphosphate + Farnesyl diphosphate -> 8 Diphosphate + Undecaprenyl diphosphate | cytosol | 2.5.1, 2.5.1.31, 2.5.1. | - | -

Genes: 411470.6.peg.2482, 411470.6.peg.1505, 411470.6.peg.821, 411470.6.peg.2492, 411470.6.peg.2512, 411470.6.peg.2966, 411470.6.peg.2965, 411470.6.peg.2825, 411470.6.peg.3122, 411470.6.peg.522, 411470.6.peg.1399, 411470.6.peg.3058, 411470.6.peg.815, 411470.6.peg.3034, 411470.6.peg.2750, 411470.6.peg.2826, 411470.6.peg.1372, 411470.6.peg.1406, 411470.6.peg.2311, 411470.6.peg.1164